One subsystem of ModelinRefCondition_sqdg183_6_9_12_c (bgoli/cbmpy-dev), a genome-scale metabolic model of an organism or community that the file does not name: 3 reactions.
The model file names no subsystems; reactions are grouped by the subsystem or pathway that their identifiers have in BiGG, VMH, KEGG or MetaCyc, so a group may be only a fragment of its pathway.

1. 2C-methyl-D-erythritol 2,4 cyclodiphosphate dehydratase
   NADPH + 2-C-methyl-D-erythritol 2,4-cyclodiphosphate -> H2O + NADP+ + 1-hydroxy-2-methyl-2-(E)-butenyl 4-diphosphate  (cytosol)

2. 1-hydroxy-2-methyl-2-(E)-butenyl 4-diphosphate reductase (ipdp), EC 1.17.1.2
   H+ + NADPH + 1-hydroxy-2-methyl-2-(E)-butenyl 4-diphosphate -> H2O + NADP+ + Isopentenyl diphosphate  (cytosol)

3. 1-hydroxy-2-methyl-2-(E)-butenyl 4-diphosphate reductase (dmpp), EC 1.17.1.2
   H+ + NADPH + 1-hydroxy-2-methyl-2-(E)-butenyl 4-diphosphate -> H2O + NADP+ + Dimethylallyl diphosphate  (cytosol)

Subsystem: Terpenoid backbone biosynthesis